Lactobacillus reuteri strain 601g (Tjmoutinho/Lactobacillus): One carbon pool by folate
Organism: Limosilactobacillus reuteri
11 reactions and 10 genes.
The model file names no subsystems; reactions are grouped by the subsystem or pathway that their identifiers have in BiGG, VMH, KEGG or MetaCyc, so a group may be only a fragment of its pathway.

reaction | equation | compartment | EC | gene rule | PMID
5-methyltetrahydrofolate:NADP+ oxidoreductase | NADP + 5-Methyltetrahydrofolate <-> NADPH + H+ + 5-10-Methylenetetrahydrofolate | cytosol | 1.5.1.20 | 1598_._320_._peg_._2272 | -
5,10-methylenetetrahydrofolate:NADP+ oxidoreductase | NADP + 5-10-Methylenetetrahydrofolate <-> NADPH + 5-10-Methenyltetrahydrofolate | cytosol | 1.5.1.5 | (1598_._320_._peg_._2223 or 1598_._320_._peg_._2273 or 1598_._320_._peg_._2274) and (1598_._320_._peg_._2223 or 1598_._320_._peg_._2273 or 1598_._320_._peg_._2274) | -
5,10-Methenyltetrahydrofolate 5-hydrolase(decyclizing) | H2O + 5-10-Methenyltetrahydrofolate <-> H+ + 10-Formyltetrahydrofolate | cytosol | 3.5.4.9 | 1598_._320_._peg_._537 or ((1598_._320_._peg_._2223 or 1598_._320_._peg_._2273 or 1598_._320_._peg_._2274) and (1598_._320_._peg_._2223 or 1598_._320_._peg_._2273 or 1598_._320_._peg_._2274)) | -
Formate:tetrahydrofolate ligase (ADP-forming) | ATP + Formate + Tetrahydrofolate <-> ADP + Phosphate + 10-Formyltetrahydrofolate | cytosol | 6.3.4.3 | 1598_._320_._peg_._537 | -
rxn03005 | 2 H+ + Tetrahydrofolate + N-Formyl-GAR <-> H2O + 5-10-Methenyltetrahydrofolate + GAR | cytosol | 2.1.2.2 | 1598_._320_._peg_._1636 or 1598_._320_._peg_._519 | -
S-Aminomethyldihydrolipoylprotein:(6S)-tetrahydrofolate aminomethyltransferase (ammonia-forming) | H2O + 5-10-Methenyltetrahydrofolate <-> H+ + 5-Formyltetrahydrofolate | cytosol | 2.1.2.10 | 1598_._320_._peg_._1636 or 1598_._320_._peg_._519 | -
5-Formyltetrahydrofolate:L-glutamate N-formiminotransferase | L-Glutamate + 5-Formyltetrahydrofolate <-> H+ + Tetrahydrofolate + N-Formyl-L-glutamate | cytosol | 2.1.2.5 | 1598_._320_._peg_._2235 | -
5,6,7,8-Tetrahydrofolate:NADP+ oxidoreductase | NADP + Tetrahydrofolate <-> NADPH + H+ + Dihydrofolate | cytosol | 1.5.1.3 | 1598_._320_._peg_._72 | -
Dihydrofolate:NADP+ oxidoreductase | NADP + Dihydrofolate <-> NADPH + H+ + Folate | cytosol | 1.5.1.3 | 1598_._320_._peg_._72 | -
5-Formyltetrahydrofolate cyclo-ligase (ADP-forming) | ATP + 5-Formyltetrahydrofolate -> ADP + Phosphate + 5-10-Methenyltetrahydrofolate | cytosol | 6.3.3.2 | 1598_._320_._peg_._2196 | -
5-methyltetrahydrofolate:NAD+ oxidoreductase | NAD + 5-Methyltetrahydrofolate <-> NADH + H+ + 5-10-Methylenetetrahydrofolate | cytosol | 1.5.1.20 | 1598_._320_._peg_._2272 | -